One subsystem of No description (dengxiao01/model_contorl), a genome-scale metabolic model of Bordetella pertussis Tohama I: 3 reactions and 3 genes.
The model file names no subsystems; reactions are grouped by the subsystem or pathway that their identifiers have in BiGG, VMH, KEGG or MetaCyc, so a group may be only a fragment of its pathway.

reaction | equation | compartment | EC | gene rule | PMID
mnxr109723 | di-trans,octa-cis-undecaprenyl diphosphate + H2O <-> H(+) + di-trans,octa-cis-undecaprenyl phosphate + phosphate | generic compartment 1 | 3.6.1.27 | uppP;bacA;upk;BP1904 | -
mnxr109725 | UMP + di-trans-octa-cis-undecaprenyl diphospho-N-acetyl-alpha-D-muramoyl-L-alanyl-D-glutamyl-meso-2,6-diaminopimeloyl-D-alanyl-D-alanine <-> UDP-N-acetyl-alpha-D-muramoyl-L-alanyl-gamma-D-glutamyl-meso-2,6-diaminopimeloyl-D-alanyl-D-alanine + di-trans,octa-cis-undecaprenyl phosphate | generic compartment 1 | 2.7.8.13 | mraY;BP3026 | -
mnxr151860 | UDP + H(+) + di-trans-octa-cis-undecaprenyl diphospho-[N-acetyl-alpha-D-glucosaminyl-(1->4)]-N-acetyl-alpha-D-muramoyl-L-alanyl-D-glutamyl-meso-2,6-diaminopimeloyl-D-alanyl-D-alanine <-> UDP-N-acetyl-alpha-D-glucosamine + di-trans-octa-cis-undecaprenyl diphospho-N-acetyl-alpha-D-muramoyl-L-alanyl-D-glutamyl-meso-2,6-diaminopimeloyl-D-alanyl-D-alanine | generic compartment 1 | 2.4.1.227 | murG;BP3023 | -

Genes: uppP;bacA;upk;BP1904, mraY;BP3026, murG;BP3023

Subsystem: Peptidoglycan biosynthesis